One subsystem of filtered-Reactions.tbl (DriesClose/Validation-PaRMMoSaHN), a genome-scale metabolic model of an organism or community that the file does not name: 8 reactions and 3 genes.

1. citrate hydroxymutase, EC 4.2.1.3, 4.2.1.4
   Citrate ⇌ Isocitrate  (cytosol)
   Genes: MAHDIM_03775

2. Isocitrate:NAD+ oxidoreductase (decarboxylating), EC 1.1.1.87, 1.1.1.286
   NAD + Isocitrate → CO2 + NADH + 2-Oxoglutarate  (cytosol)
   Genes: MAHDIM_03780 or MAHDIM_06870

3. isocitrate hydro-lyase (cis-aconitate-forming), EC 4.2.1.3, 4.2.1.4
   Isocitrate ⇌ H2O + cis-Aconitate  (cytosol)
   Genes: MAHDIM_03775

4. citrate hydro-lyase (cis-aconitate-forming), EC 4.2.1.3, 4.2.1.4
   Citrate ⇌ H2O + cis-Aconitate  (cytosol)
   Genes: MAHDIM_03775

5. isocitrate hydro-lyase (cis-aconitate-forming), EC 4.2.1.3, 4.2.1.4
   D-threo-Isocitric acid ⇌ H2O + cis-Aconitate  (cytosol)
   Genes: MAHDIM_03775

6. isocitrate hydro-lyase (cis-aconitate-forming), EC 4.2.1.3, 4.2.1.4
   D-erythro-Isocitric acid ⇌ H2O + cis-Aconitate  (cytosol)
   Genes: MAHDIM_03775

7. citrate hydroxymutase, EC 4.2.1.3, 4.2.1.4
   Citrate ⇌ D-threo-Isocitric acid  (cytosol)
   Genes: MAHDIM_03775

8. citrate hydroxymutase, EC 4.2.1.3, 4.2.1.4
   Citrate ⇌ D-erythro-Isocitric acid  (cytosol)
   Genes: MAHDIM_03775

Genes: MAHDIM_03780, MAHDIM_06870, MAHDIM_03775

Subsystem: TCA cycle II (plants and fungi)